Galactose metabolism in Actinomyces urogenitalis S6 C4
Subsystem of AGORA2 Actinomyces urogenitalis S6 C4, a genome-scale metabolic model of Actinomyces urogenitalis S6 C4, version 2.01. It holds 5 reactions and 11 genes.

reaction | equation | compartment | EC | gene rule | PMID
b-galactosidase | H2O + Lactose -> D-Galactose + D-glucose | cytosol | 3.2.1.23 | HMPREF1626_RS00180 or HMPREF1626_RS03785 or HMPREF1626_RS02105 or HMPREF1626_RS02175 | -
Galactokinase | ATP + D-Galactose -> ADP + D-galactopyranose 1-phosphate + H+ | cytosol | 2.7.1.6 | HMPREF1626_RS09135 or HMPREF1626_RS08085 | -
UDPglucose-Hexose-1-Phosphate Uridylyltransferase | D-galactopyranose 1-phosphate + UDPglucose <-> D-Glucose 1-phosphate + UDP-D-galactose(2-) | cytosol | 2.7.7.12 | - | -
UTP-Glucose-1-Phosphate Uridylyltransferase | D-Glucose 1-phosphate + H+ + UTP <-> Diphosphate + UDPglucose | cytosol | 2.7.7.9 | HMPREF1626_RS09865 or HMPREF1626_RS09870 or HMPREF1626_RS08090 | -
UDPglucose 4-Epimerase | UDPglucose <-> UDP-D-galactose(2-) | cytosol | 5.1.3.2 | HMPREF1626_RS07470 or HMPREF1626_RS08330 | -

Genes: HMPREF1626_RS09135, HMPREF1626_RS08085, HMPREF1626_RS09865, HMPREF1626_RS09870, HMPREF1626_RS08090, HMPREF1626_RS00180, HMPREF1626_RS03785, HMPREF1626_RS02105, HMPREF1626_RS02175, HMPREF1626_RS07470, HMPREF1626_RS08330